One subsystem of HepG2model_modified (SysBioChalmers/EnzymeConstrained_humanModels), a genome-scale metabolic model of an organism or community that the file does not name: 12 reactions and 4 genes.

1. Stearoyl Coenzyme A 9-Desaturase, EC 1.14.19.1
   H+ + myristoyl-CoA + NADPH + O2 → (9E)-tetradecenoyl-CoA + 2 H2O + NADP+  (cytosol)
   Genes: SCD

2. Stearoyl Coenzyme A 9-Desaturase, EC 1.14.19.1
   H+ + myristoyl-CoA + NADPH + O2 → (7Z)-tetradecenoyl-CoA + 2 H2O + NADP+  (cytosol)
   Genes: SCD

3. Stearoyl Coenzyme A 9-Desaturase, EC 1.14.19.1
   H+ + myristoyl-CoA + NADPH + O2 → 5-tetradecenoyl-CoA + 2 H2O + NADP+  (cytosol)
   Genes: SCD

4. HMR_2286, EC 1.14.19.1
   H+ + NADPH + O2 + palmitoyl-CoA → 2 H2O + NADP+ + palmitoleoyl-CoA  (cytosol)
   Genes: SCD

5. Stearoyl Coenzyme A 9-Desaturase, EC 1.14.19.1
   H+ + NADPH + O2 + palmitoyl-CoA → 7-hexadecenoyl-CoA + 2 H2O + NADP+  (cytosol)
   Genes: SCD

6. Stearoyl Coenzyme A 9-Desaturase, EC 1.14.19.1
   H+ + NADPH + O2 + stearoyl-CoA → (13Z)-octadecenoyl-CoA + 2 H2O + NADP+  (cytosol)
   Genes: SCD

7. Stearoyl Coenzyme A 9-Desaturase, EC 1.14.19.1
   H+ + NADPH + O2 + stearoyl-CoA → cis-vaccenoyl-CoA + 2 H2O + NADP+  (cytosol)
   Genes: SCD

8. HMR_2294, EC 1.14.19.1
   H+ + NADPH + O2 + stearoyl-CoA → 2 H2O + NADP+ + oleoyl-CoA  (cytosol)
   Genes: SCD

9. HMR 2359, EC 1.14.19.-
   H+ + NADPH + O2 + oleoyl-CoA → (6Z,9Z)-octadecadienoyl-CoA + 2 H2O + NADP+  (cytosol)
   Genes: FADS2 or FADS1 or FADS3

10. Stearoyl Coenzyme A 9-Desaturase, EC 1.14.19.1
   H+ + NADPH + O2 + stearoyl-CoA → (9E)-octadecenoyl-CoA + 2 H2O + NADP+  (cytosol)
   Genes: SCD

11. Stearoyl Coenzyme A 9-Desaturase, EC 1.14.19.1
   H+ + NADPH + O2 + stearoyl-CoA → (7Z)-octadecenoyl-CoA + 2 H2O + NADP+  (cytosol)
   Genes: SCD

12. HMR 2365, EC 1.14.19.-
   (8Z,11Z)-eicosadienoyl-CoA + H+ + NADPH + O2 → (5Z,8Z,11Z)-eicosatrienoyl-CoA + 2 H2O + NADP+  (cytosol)
   Genes: FADS2 or FADS1 or FADS3

Subsystem: Fatty acid desaturation (even-chain)